Pseudomonas putida KT2440 merged with RP_model_1_4 (brsynth/rptools): seed:Pentose phosphate pathway/Glucose6P to Ribulose5P
Organism: Pseudomonas putida KT2440
5 reactions and 4 genes.

reaction | equation | compartment | EC | gene rule | PMID
R2579B3B7 | D-glucopyranose 6-phosphate + NADP(+) => H(+) + 6-phospho-D-glucono-1,5-lactone + NADPH | cytoplasm | 1.1.1.363, 1.1.1.49 | Q88P31_PSEPK | -
R3BABACC5 | H2O + 6-phospho-D-glucono-1,5-lactone => H(+) + 6-phospho-D-gluconate | cytoplasm | 3.1.1.31 | Q88P30_PSEPK | -
RE3198A0B | 6-phospho-D-gluconate + NADP(+) => CO2 + D-ribulose 5-phosphate + NADPH | cytoplasm | 1.1.1.351, 1.1.1.44 | Q88FP6_PSEPK | -
R243773E7 | D-ribulose 5-phosphate <=> D-xylulose 5-phosphate | cytoplasm | 5.1.3.1 | Q88QS3_PSEPK | -
RD7AE4A96 | NADP(+) + beta-D-glucose 6-phosphate => H(+) + 6-phospho-D-glucono-1,5-lactone + NADPH | cytoplasm | 1.1.1.363, 1.1.1.49 | Q88P31_PSEPK | -